Lactobacillus sucicola DSM 21376 = JCM 15457 (Tjmoutinho/Lactobacillus): Histidine metabolism
Organism: Liquorilactobacillus sucicola DSM 21376 = JCM 15457
14 reactions and 14 genes.
The model file names no subsystems; reactions are grouped by the subsystem or pathway that their identifiers have in BiGG, VMH, KEGG or MetaCyc, so a group may be only a fragment of its pathway.

- 2-Oxoglutarate + L-histidinol-phosphate <-> L-Glutamate + imidazole acetol-phosphate in the cytosol. 5-Amino-2-oxopentanoate:2-oxoglutarate aminotransferase (EC 2.6.1.9), encoded by 1423806_._3_._peg_._1062.
- L-Glutamate + Formamide -> H2O + N-Formimino-L-glutamate in the cytosol. N-Formimino-L-glutamate formiminohydrolase (EC 3.5.3.8), encoded by 1423806_._3_._peg_._1708.
- L-Glutamate + 5-Formiminotetrahydrofolate <-> Tetrahydrofolate + N-Formimino-L-glutamate in the cytosol. 5-Formiminotetrahydrofolate:L-glutamate N-formiminotransferase (EC 2.1.2.5), encoded by 1423806_._3_._peg_._1794.
- ATP + PRPP -> PPi + H+ + Phosphoribosyl-ATP in the cytosol. 1-(5-phospho-D-ribosyl)-ATP:diphosphate phospho-alpha-D-ribosyl-transferase (EC 2.4.2.17), encoded by 1423806_._3_._peg_._1053.
- H2O + Phosphoribosyl-ATP -> PPi + 2 H+ + Phosphoribosyl-AMP in the cytosol. Phosphoribosyl-ATP pyrophosphohydrolase (EC 3.6.1.31), encoded by 1423806_._3_._peg_._1060 and 1423806_._3_._peg_._1061.
- H2O + Phosphoribosyl-AMP <-> phosphoribosylformiminoaicar-phosphate in the cytosol. 1-(5-phospho-D-ribosyl)-AMP 1,6-hydrolase (EC 3.5.4.19), encoded by 1423806_._3_._peg_._1060 and 1423806_._3_._peg_._1061.
- H+ + phosphoribosylformiminoaicar-phosphate <-> phosphoribulosylformimino-AICAR-phosphate in the cytosol. N-(5'-Phospho-D-ribosylformimino)-5-amino-1- (5''-phospho-D-ribosyl)-4-imidazolecarboxamide ketol-isomerase (EC 5.3.1.16), encoded by 1423806_._3_._peg_._1058.
- L-Glutamine + phosphoribulosylformimino-AICAR-phosphate -> L-Glutamate + 2 H+ + D-erythro-imidazol-glycerol-phosphate + AICAR in the cytosol. Imidazole-glycerol-3-phosphate synthase (EC 2.4.2.-, 4.1.3.-, 4.3.2.10), encoded by 1423806_._3_._peg_._1059.
- D-erythro-imidazol-glycerol-phosphate -> H2O + imidazole acetol-phosphate in the cytosol. D-erythro-1-(Imidazol-4-yl)glycerol 3-phosphate hydro-lyase (EC 4.2.1.19), encoded by 1423806_._3_._peg_._1056 or 1423806_._3_._peg_._2012.
- H2O + L-histidinol-phosphate -> Phosphate + L-Histidinol in the cytosol. L-Histidinol-phosphate phosphohydrolase (EC 3.1.3.15), encoded by 1423806_._3_._peg_._1052.
- NAD + L-Histidinol <-> NADH + H+ + L-Histidinal in the cytosol. L-Histidinol:NAD+ oxidoreductase (EC 1.1.1.23), encoded by 1423806_._3_._peg_._1055 or 1423806_._3_._peg_._1055.
- H2O + NAD + L-Histidinal -> NADH + 2 H+ + L-Histidine in the cytosol. L-Histidinal:NAD+ oxidoreductase (EC 1.1.1.23), encoded by 1423806_._3_._peg_._1055 or 1423806_._3_._peg_._1055.
- H2O + Anserine <-> beta-Alanine + 1-Methylhistidine in the cytosol. beta-Alanyl-N(pai)-methyl-L-histidine hydrolase (EC 3.4.13.20, 3.4.13.5), encoded by 1423806_._3_._peg_._248.
- H2O + N-Formyl-L-aspartate <-> L-Aspartate + Formate in the cytosol. N-Formyl-L-aspartate amidohydrolase (EC 3.5.1.15, 3.5.1.8), encoded by 1423806_._3_._peg_._1571.

Genes: 1423806_._3_._peg_._1062, 1423806_._3_._peg_._1053, 1423806_._3_._peg_._1052, 1423806_._3_._peg_._1055, 1423806_._3_._peg_._1060, 1423806_._3_._peg_._1061, 1423806_._3_._peg_._248, 1423806_._3_._peg_._1058, 1423806_._3_._peg_._1571, 1423806_._3_._peg_._1059, 1423806_._3_._peg_._1708, 1423806_._3_._peg_._1056, 1423806_._3_._peg_._2012, 1423806_._3_._peg_._1794